Sphingolipid metabolism in Gardnerella vaginalis
Subsystem of 2702.176 (emmamglass/Gardnerella_Pangenome), a genome-scale metabolic model of Gardnerella vaginalis. It holds 3 reactions and 8 genes.
The model file names no subsystems; reactions are grouped by the subsystem or pathway that their identifiers have in BiGG, VMH, KEGG or MetaCyc, so a group may be only a fragment of its pathway.
Identifiers like lrs:PX52LOC_03356 are KEGG genes, often of other species, which seem to stand in for this genome's matching genes.

- LacCer + H2O <-> alpha-D-Galactose + Glucocerebroside in the cytosol. R06099 (EC 3.2.1.23), encoded by lrs:PX52LOC_03356 or tit:Thit_0052 or alus:STSP2_02529 or gvh:HMPREF9231_1385.
- Sulfatide + H2O <-> Sulfate + H+ + Cerebroside in the cytosol. Sulfatide sulfohydrolase (EC 3.1.6.1, 3.1.6.8), encoded by vir:X953_15095.
- Cerebroside + 5-acetamido-3,5-dideoxy-D-glycero-beta-D-galacto-non-2-ulopyranosonate <-> GM4 + H2O in the cytosol. Acylneuraminyl hydrolase (EC 3.2.1.18), encoded by erm:EYR00_12930 or bbi:BBIF_1734 or gvh:HMPREF9231_0063.

Genes: erm:EYR00_12930, bbi:BBIF_1734, gvh:HMPREF9231_0063, lrs:PX52LOC_03356, tit:Thit_0052, alus:STSP2_02529, gvh:HMPREF9231_1385, vir:X953_15095